Pentose phosphate pathway in Meiothermus taiwanensis
Subsystem of 172827.0 (lanl/friendlyNets), a genome-scale metabolic model of Meiothermus taiwanensis. It holds 13 reactions and 14 genes.
The model file names no subsystems; reactions are grouped by the subsystem or pathway that their identifiers have in BiGG, VMH, KEGG or MetaCyc, so a group may be only a fragment of its pathway.

- ATP + D-Ribose -> ADP + H+ + ribose-5-phosphate in the cytosol. ATP:D-ribose 5-phosphotransferase (EC 2.7.1.15), encoded by WP_063843444.1 or WP_027887740.1 or WP_027886637.1 or WP_027887477.1.
- ribose-5-phosphate <-> D-Ribulose5-phosphate in the cytosol. D-ribose-5-phosphate aldose-ketose-isomerase (EC 5.3.1.6), encoded by WP_043982439.1.
- D-Ribulose5-phosphate <-> D-Xylulose5-phosphate in the cytosol. D-Ribulose-5-phosphate 3-epimerase (EC 5.1.3.1), encoded by WP_027886577.1.
- Glyceraldehyde3-phosphate + Sedoheptulose7-phosphate <-> ribose-5-phosphate + D-Xylulose5-phosphate in the cytosol. Sedoheptulose-7-phosphate:D-glyceraldehyde-3-phosphate glycolaldehyde transferase (EC 2.2.1.1), encoded by WP_027887611.1.
- ATP + ribose-5-phosphate <-> AMP + H+ + PRPP in the cytosol. ATP:D-ribose-5-phosphate diphosphotransferase (EC 2.7.6.1), encoded by WP_223299815.1 or WP_027887077.1.
- Ribose 1-phosphate <-> ribose-5-phosphate in the cytosol. D-Ribose 1,5-phosphomutase (EC 5.4.2.2, 5.4.2.7), encoded by WP_027886550.1.
- ATP + 2-keto-3-deoxygluconate -> ADP + H+ + 2-Keto-3-deoxy-6-phosphogluconate in the cytosol. ATP:2-dehydro-3-deoxy-D-gluconate 6-phosphotransferase (EC 2.7.1.178, 2.7.1.45), encoded by WP_027888503.1.
- 2-Keto-3-deoxy-6-phosphogluconate <-> Pyruvate + Glyceraldehyde3-phosphate in the cytosol. 2-dehydro-3-deoxy-D-gluconate-6-phosphate D-glyceraldehyde-3-phosphate-lyase (EC 4.1.2.-, 4.1.2.14), encoded by WP_027888504.1.
- Sedoheptulose7-phosphate + Glyceraldehyde3-phosphate <-> D-fructose-6-phosphate + D-Erythrose4-phosphate in the cytosol. sedoheptulose-7-phosphate:D-glyceraldehyde-3-phosphate glyceronetransferase (EC 2.2.1.2), encoded by WP_027887898.1.
- deoxyribose-5-phosphate <-> Acetaldehyde + Glyceraldehyde3-phosphate in the cytosol. 2-deoxy-D-ribose-5-phosphate acetaldehyde-lyase (D-glyceraldehyde-3-phosphate-forming) (EC 4.1.2.4), encoded by WP_063843381.1.
- Glyceraldehyde3-phosphate + Sedoheptulose7-phosphate -> D-Erythrose4-phosphate + 6-O-phosphonato-beta-D-fructofuranose in the cytosol. TRANSALDOL-RXN (EC 2.2.1.2), no gene assigned.
- deoxyribose-1-phosphate <-> deoxyribose-5-phosphate in the cytosol. 2-Deoxy-D-ribose 1-phosphate 1,5-phosphomutase (EC 5.4.2.7), encoded by WP_027886550.1.
- ADP + H+ + deoxyribose-5-phosphate <-> Thyminose + ATP in the cytosol. Deoxyribokinase (EC 2.7.1.15), encoded by WP_063843444.1 or WP_027887740.1 or WP_027886637.1 or WP_027887477.1.